Cell Envelope Biosynthesis in Helicobacter pylori 26695
Subsystem of bigg_iIT341-sbml3 (dengxiao01/model_contorl), a genome-scale metabolic model of Helicobacter pylori 26695. It holds 18 reactions and 16 genes.
The model file names no subsystems; reactions are grouped by the subsystem or pathway that their identifiers have in BiGG, VMH, KEGG or MetaCyc, so a group may be only a fragment of its pathway.

reaction | equation | compartment | EC | gene rule | PMID
mnxr100288c3 | D-glutamate ⇌ L-glutamate | cytoplasm | 5.1.1.3 | murI;glr;HP_0549 | -
mnxr144996c3 | beta-D-fructose 6-phosphate + L-glutamine → alpha-D-glucosamine 6-phosphate + L-glutamate | cytoplasm | 2.6.1.16 | glmS;HP_1532 | -
mnxr188639c3 | alpha-D-glucosamine 6-phosphate ⇌ alpha-D-glucosamine 1-phosphate | cytoplasm | 5.4.2.10 | glmM;ureC;HP_0075 | -
mnxr109490c3 | acetyl-CoA + alpha-D-glucosamine 1-phosphate → N-acetyl-alpha-D-glucosamine 1-phosphate + H(+) + CoA | cytoplasm | 2.3.1.157, 2.3.1.4 | glmU;HP_0683 | -
mnxr106519c3 | UTP + N-acetyl-alpha-D-glucosamine 1-phosphate + H(+) → UDP-N-acetyl-alpha-D-glucosamine + diphosphate | cytoplasm | 2.7.7.23 | glmU;HP_0683 | -
mnxr146653c3 | UDP-N-acetyl-alpha-D-glucosamine + phosphoenolpyruvate → UDP-N-acetyl-3-O-(1-carboxyvinyl)-alpha-D-glucosamine + phosphate | cytoplasm | 2.5.1.7 | murA;murZ;HP_0648 | -
mnxr152004c3 | H(+) + UDP-N-acetyl-3-O-(1-carboxyvinyl)-alpha-D-glucosamine + NADPH → UDP-N-acetyl-alpha-D-muramate + NADP(+) | cytoplasm | 1.1.1.158, 1.3.1.98 | murB;HP_1418 | -
mnxr152000c3 | L-alanine + UDP-N-acetyl-alpha-D-muramate + ATP → H(+) + ADP + UDP-N-acetyl-alpha-D-muramoyl-L-alanine + phosphate | cytoplasm | 6.3.2.8 | murC;HP_0623 | -
mnxr146662c3 | D-glutamate + ATP + UDP-N-acetyl-alpha-D-muramoyl-L-alanine → H(+) + ADP + UDP-N-acetylmuramoyl-L-alanyl-D-glutamate + phosphate | cytoplasm | 6.3.2.9 | murD;HP_0494 | -
mnxr105013c3 | ATP + meso-2,6-diaminoheptanedioate + UDP-N-acetylmuramoyl-L-alanyl-D-glutamate → UDP-N-acetyl-alpha-D-muramoyl-L-alanyl-gamma-D-glutamyl-meso-2,6-diaminoheptanedioate + H(+) + ADP + phosphate | cytoplasm | 6.3.2.13 | murE;HP_1494 | -
mnxr146695c3 | D-alanyl-D-alanine + UDP-N-acetyl-alpha-D-muramoyl-L-alanyl-gamma-D-glutamyl-meso-2,6-diaminoheptanedioate + ATP → H(+) + ADP + UDP-N-acetyl-alpha-D-muramoyl-L-alanyl-gamma-D-glutamyl-meso-2,6-diaminopimeloyl-D-alanyl-D-alanine + phosphate | cytoplasm | 6.3.2.10 | HP_0740 | -
mnxr145901c3 | UDP-N-acetyl-alpha-D-muramoyl-L-alanyl-gamma-D-glutamyl-meso-2,6-diaminopimeloyl-D-alanyl-D-alanine + Undecaprenyl phosphate → UMP + H(+) + Undecaprenyl-diphospho-N-acetylmuramoyl-L-alanyl-D-glutamyl-meso-2,6-diaminopimeloyl-D-alanyl-D-alanine | cytoplasm | 2.7.8.13 | mraY;HP_0493 | -
mnxr151858c3 | UDP-N-acetyl-alpha-D-glucosamine + Undecaprenyl-diphospho-N-acetylmuramoyl-L-alanyl-D-glutamyl-meso-2,6-diaminopimeloyl-D-alanyl-D-alanine → UDP + H(+) + Undecaprenyl-diphospho-N-acetylmuramoyl-(N-acetylglucosamine)-L-ala-D-glu-meso-2,6-diaminopimeloyl-D-ala-D-ala | cytoplasm | 2.4.1.227 | murG;HP_1155 | -
mnxr145513c3 | GDP + alpha-D-mannose 1-phosphate + H(+) ⇌ GDP-alpha-D-mannose + phosphate | cytoplasm | 2.7.7.22, 2.7.7.69 | HP_0043 | -
mnxr189638c3 | GDP-alpha-D-mannose → GDP-4-dehydro-alpha-D-rhamnose + H2O | cytoplasm | 4.2.1.47 | gmd;HP_0044 | -
mnxr146667c3 | undecaprenyl diphosphate + H2O → 3 H(+) + Undecaprenyl phosphate + phosphate | cytoplasm | - | - | -
mnxr152165c3 | UTP + D-glucopyranose 1-phosphate + H(+) ⇌ UDP-alpha-D-glucose + diphosphate | cytoplasm | 2.7.7.23, 2.7.7.33, 2.7.7.64, 2.7.7.9 | HP_0646 | -
mnxr190644c3 | D-alanyl-D-alanine + H(+) + ADP + phosphate ⇌ 2 D-alanine + ATP | cytoplasm | 6.3.2.4 | ddl;ddlA;HP_0738 | -